Degradation of aromatic compounds - Tepidiforma flava
KEGG pathway tfla01220
Organism: Tepidiforma flava (Prokaryotes > Bacteria > Chloroflexota > Tepidiforma)
Projected from a reference pathway through KEGG orthologs, so not all of it need apply to this organism.
Class: Pathway map

Microorganisms are known to be capable of degrading diverse chemical substances including man-made chemicals in the environment that are mostly aromatic compounds. This diagram illustrates combination patterns of reaction modules for biodegradation of aromatic compounds, consisting of three main types of ring dihydroxylation modules, followed by meta- or ortho-cleavage modules, together with an optional preprocessing module for converting methyl group to carboxyl group on the aromatic ring.

Catechol ortho-cleavage, catechol => 3-oxoadipate (module M00568, partly present):
Step 1: Catechol => cis,cis-Muconate. Reaction R00817. No gene is listed for this step.
Step 2: cis,cis-Muconate => (S)-5-Oxo-2,5-dihydrofuran-2-acetate. Reaction R06989. No gene is listed for this step.
Step 3: (S)-5-Oxo-2,5-dihydrofuran-2-acetate <=> 2-Oxo-2,3-dihydrofuran-5-acetate (R06990, EC 5.3.3.4). Catalysed by muconolactone D-isomerase: O0235_13895.
Step 4: 2-Oxo-2,3-dihydrofuran-5-acetate => 3-Oxoadipate. 2-Oxo-2,3-dihydrofuran-5-acetate + H2O <=> 3-Oxoadipate (R02991, EC 3.1.1.24). Catalysed by 3-oxoadipate enol-lactonase: O0235_12620.

Further reactions:
- trans-Cinnamate => cis-3-(3-Carboxyethenyl)-3,5-cyclohexadiene-1,2-diol. trans-Cinnamate + Oxygen + NADH + H+ <=> cis-3-(3-Carboxyethenyl)-3,5-cyclohexadiene-1,2-diol + NAD+ (R06783, EC 1.14.12.19). Catalysed by 3-phenylpropionate/trans-cinnamate dioxygenase ferredoxin component: O0235_11590.
- Benzylsuccinate => Benzylsuccinyl-CoA. Benzylsuccinate + Succinyl-CoA <=> Benzylsuccinyl-CoA + Succinate (R05588, EC 2.8.3.15). Catalysed by benzylsuccinate CoA-transferase BbsF subunit: O0235_03140.
- E-Phenylitaconyl-CoA => (2S)-[(R)-Hydroxy(phenyl)methyl]succinyl-CoA. E-Phenylitaconyl-CoA + H2O <=> (2S)-[(R)-Hydroxy(phenyl)methyl]succinyl-CoA (R05599, EC 4.2.1.180). Catalysed by (E)-benzylidenesuccinyl-CoA hydratase: O0235_09860.
- epsilon-Caprolactone => 6-Hydroxyhexanoic acid. epsilon-Caprolactone + H2O <=> 6-Hydroxyhexanoic acid (R03751, EC 3.1.1.17, 3.1.1.83). Catalysed by gluconolactonase: O0235_12270; epsilon-lactone hydrolase: O0235_07520.
- (4R,7R)-4-Isopropenyl-7-methyl-2-oxo-oxepanone => (3R)-6-Hydroxy-3-isopropenyl-heptanoate. (4R,7R)-4-Isopropenyl-7-methyl-2-oxo-oxepanone + H2O <=> (3R)-6-Hydroxy-3-isopropenyl-heptanoate (R06390, EC 3.1.1.83). Catalysed by epsilon-lactone hydrolase: O0235_07520.
- Phenylpropanoate => cis-3-(Carboxy-ethyl)-3,5-cyclo-hexadiene-1,2-diol. Phenylpropanoate + Oxygen + NADH + H+ <=> cis-3-(Carboxy-ethyl)-3,5-cyclo-hexadiene-1,2-diol + NAD+ (R06782, EC 1.14.12.19). Catalysed by 3-phenylpropionate/trans-cinnamate dioxygenase ferredoxin component: O0235_11590.
- 1-Hydroxymethylnaphthalene => 1-Naphthaldehyde. 1-Hydroxymethylnaphthalene + NAD+ <=> 1-Naphthaldehyde + NADH + H+ (R06917, EC 1.1.1.1). Catalysed by S-(hydroxymethyl)glutathione dehydrogenase / alcohol dehydrogenase: O0235_02840, O0235_05320; alcohol dehydrogenase, propanol-preferring: O0235_14360.
- (2-Naphthyl)methanol => 2-Naphthaldehyde. (2-Naphthyl)methanol + NAD+ <=> 2-Naphthaldehyde + NADH + H+ (R06927, EC 1.1.1.1). Catalysed by S-(hydroxymethyl)glutathione dehydrogenase / alcohol dehydrogenase: O0235_02840, O0235_05320; alcohol dehydrogenase, propanol-preferring: O0235_14360.
